Pathway: Cyanoamino acid metabolism - Bradyrhizobium sp. Ash2021
KEGG pathway braa00460
Organism: Bradyrhizobium sp. Ash2021 (Prokaryotes > Bacteria > Alphaproteobacteria > Bradyrhizobium)
Genes are placed on KEGG's reference pathway by orthology. The organism may not use every step.
Only part of this genome's gene assignments is listed here.
Class: Metabolism > Metabolism of other amino acids

Reactions
* Formamide => Ammonia. Formamide + H2O <=> Formate + Ammonia (R00524, EC 3.5.1.49). Catalysed by formamidase: NL528_14695, NL528_15475.
* alpha-Aminopropiononitrile => Alanine. alpha-Aminopropiononitrile + 2 H2O <=> Alanine + Ammonia (R03542, EC 3.5.5.1). Catalysed by nitrilase: NL528_20425, NL528_37110, NL528_37165.
* gamma-Amino-gamma-cyanobutanoate => Glutamate. gamma-Amino-gamma-cyanobutanoate + 2 H2O <=> Glutamate + Ammonia (R01887, EC 3.5.5.1). Catalysed by nitrilase: NL528_20425, NL528_37110, NL528_37165.
* 3-Cyano-L-alanine => gamma-Glutamyl-beta-cyanoalanine. 3-Cyano-L-alanine + L-Glutamate <=> gamma-Glutamyl-beta-cyanoalanine + H2O (R03970, EC 2.3.2.2). Catalysed by gamma-glutamyltranspeptidase / glutathione hydrolase: ggt (NL528_00320), ggt (NL528_01465), ggt (NL528_10310), ggt (NL528_12320), NL528_15765.
* 3-Aminopropiononitrile => gamma-Glutamyl-beta-aminopropiononitrile. 3-Aminopropiononitrile + L-Glutamate <=> gamma-Glutamyl-beta-aminopropiononitrile + H2O (R03971, EC 2.3.2.2). Catalysed by gamma-glutamyltranspeptidase / glutathione hydrolase: ggt, NL528_15765.
* Dhurrin => (S)-4-Hydroxymandelonitrile. Dhurrin + H2O <=> (S)-4-Hydroxymandelonitrile + beta-D-Glucose (R10035, EC 3.2.1.21). Catalysed by beta-glucosidase: NL528_04120, NL528_05180.
* Glycine <=> L-Serine. 5,10-Methylenetetrahydrofolate + Glycine + H2O <=> Tetrahydrofolate + L-Serine (R00945, EC 2.1.2.1). Catalysed by glycine hydroxymethyltransferase: NL528_26275.
* Prunasin => Mandelonitrile. Prunasin + H2O <=> Mandelonitrile + D-Glucose (R02558, EC 3.2.1.21). Catalysed by beta-glucosidase: NL528_04120, NL528_05180.
* Amygdalin => Prunasin. Prunasin + D-Glucose <=> Amygdalin + H2O (R02985, EC 3.2.1.21). Catalysed by beta-glucosidase: NL528_04120, NL528_05180.
* Lotaustralin => (2R)-2-Hydroxy-2-methylbutanenitrile. Lotaustralin + H2O <=> (2R)-2-Hydroxy-2-methylbutanenitrile + beta-D-Glucose (R10039, EC 3.2.1.21). Catalysed by beta-glucosidase: NL528_04120, NL528_05180.
* Linamarin => Acetone cyanohydrin. Linamarin + H2O <=> Acetone cyanohydrin + beta-D-Glucose (R10040, EC 3.2.1.21). Catalysed by beta-glucosidase: NL528_04120, NL528_05180.
